iCN718 strain model 470.2931: Lipopolysaccharide biosynthesis
Organism: Acinetobacter baumannii strain 470.2931
13 reactions and 13 genes.

1. Arabinose-5-phosphate isomerase, EC 5.3.1.13
   D-Ribulose 5-phosphate ⇌ D-Arabinose 5-phosphate  (cytosol)
   Genes: ABAYE2492

2. 3-deoxy -D-manno-octulosonic -acid 8-phosphate synthase, EC 2.5.1.55
   D-Arabinose 5-phosphate + H2O + Phosphoenolpyruvate → 3-Deoxy-D-manno-octulosonate 8-phosphate + Phosphate  (cytosol)
   Genes: ABAYE1668

3. 3-deoxy-manno-octulosonate-8-phosphatase, EC 3.1.3.45
   H2O + 3-Deoxy-D-manno-octulosonate 8-phosphate → 3-Deoxy-D-manno-2-octulosonate + Phosphate  (cytosol)
   Genes: ABAYE2491

4. 3-deoxy-manno-octulosonate cytidylyltransferase, EC 2.7.7.38
   CTP C9H12N3O14P3 + 3-Deoxy-D-manno-2-octulosonate → CMP-3-deoxy-D-manno-octulosonate + Diphosphate  (cytosol)
   Genes: ABAYE2076

5. 3-deoxy-D-manno-octulosonic acid transferase, EC 2.4.99.12
   CMP-3-deoxy-D-manno-octulosonate + 2,3,2'3'-Tetrakis(beta-hydroxymyristoyl)-D-glucosaminyl-1,6-beta-D-glucosamine 1,4'-bisphosphate → CMP C9H12N3O8P + H+ + KDO-lipid IV(A)  (cytosol)
   Genes: ABAYE0175

6. 3-deoxy-D-manno-octulosonic acid transferase, EC 2.4.99.13
   CMP-3-deoxy-D-manno-octulosonate + KDO-lipid IV(A) → CMP C9H12N3O8P + H+ + KDO(2)-lipid IV(A)  (cytosol)
   Genes: ABAYE0175

7. UNGSA1
   Tetradecanoyl-ACP + UDP-N-acetyl-D-glucosamine → Acyl carrier protein + UDP-3-O-(3-hydroxytetradecanoyl)-N-acetylglucosamine  (cytosol)
   Genes: ABAYE1587

8. UDP-3-O-acetylglucosamine deacetylase, EC 3.5.1.108
   H2O + UDP-3-O-(3-hydroxytetradecanoyl)-N-acetylglucosamine → Acetate + UDP-3-O-(3-hydroxytetradecanoyl)-D-glucosamine  (cytosol)
   Genes: ABAYE0154

9. UNGSA2
   Tetradecanoyl-ACP + UDP-3-O-(3-hydroxytetradecanoyl)-D-glucosamine → Acyl carrier protein + H+ + UDP-2,3-bis(3-hydroxytetradecanoyl)glucosamine  (cytosol)
   Genes: ABAYE1585

10. Lipid A disaccaride synthase, EC 2.4.1.182
   2,3-Bis(3-hydroxytetradecanoyl)-beta-D-glucosaminyl 1-phosphate + UDP-2,3-bis(3-hydroxytetradecanoyl)glucosamine → H+ + Lipid A Disaccharide + UDP C9H11N2O12P2  (cytosol)
   Genes: ABAYE1983

11. Tetraacyldisaccharide 4'kinase, EC 2.7.1.130
   ATP C10H12N5O13P3 + Lipid A Disaccharide → ADP C10H12N5O10P2 + H+ + 2,3,2'3'-Tetrakis(beta-hydroxymyristoyl)-D-glucosaminyl-1,6-beta-D-glucosamine 1,4'-bisphosphate  (cytosol)
   Genes: ABAYE2077

12. UDDH23
   H2O + UDP-2,3-bis(3-hydroxytetradecanoyl)glucosamine → H+ + 2,3-Bis(3-hydroxytetradecanoyl)-beta-D-glucosaminyl 1-phosphate + UMP C9H11N2O9P  (cytosol)
   Genes: ABAYE1453

13. LAULKD
   KDO2-(lauroyl)-lipid4 + Tetradecanoyl-ACP → Acyl carrier protein + KDO(2)-lipid IV(A)  (cytosol)
   Genes: ABAYE0885 or ABAYE3343

Genes: ABAYE0154, ABAYE1983, ABAYE2077, ABAYE0175, ABAYE2492, ABAYE1668, ABAYE2491, ABAYE2076, ABAYE1453, ABAYE1587, ABAYE1585, ABAYE0885, ABAYE3343